1155766.14 (emmamglass/PATHGENN): Metabolism of xenobiotics by cytochrome P450
Organism: Enterococcus faecium Aus0004
21 reactions and 6 genes.
The model file names no subsystems; reactions are grouped by the subsystem or pathway that their identifiers have in BiGG, VMH, KEGG or MetaCyc, so a group may be only a fragment of its pathway.
Identifiers like pkb:B4V02_20495 are KEGG genes, often of other species, which seem to stand in for this genome's matching genes.

1. 1,2-Dihydronaphthalene-1,2-diol dehydrogenase (rxn32876_c), EC 1.3.1.20
   1,2-Dihydronaphthalene-1,2-diol + NADP => 1,2-Naphthalenediol + NADPH + H+  (cytosol)
   Genes: pkb:B4V02_20495

2. Trichloroethanol:NAD+ oxidoreductase (rxn32682_c), EC 1.1.1.1
   Chloral hydrate + NADH + H+ <=> Trichloroethanol + H2O + NAD  (cytosol)
   Genes: efc:EFAU004_00331 or lros:LROSL1_0248 or bal:BACI_c34570 or reh:H16_B1699

3. glutathione-S-transferase (rxn16246_c), EC 2.5.1.18
   2,3-Epoxyaflatoxin B1 + GSH <=> Aflatoxin B1exo-8,9-epoxide-GSH  (cytosol)
   Genes: sar:SAR0971

4. 1,1-Dichloroethylene-Epoxide:Glutathione S-(Chloroepoxyethyl)Transferase [2-(S-Glutathionyl)Acetyl-Chloride-Forming] (rxn04895_c), EC 2.5.1.18
   2,2-Dichlorooxirane + GSH <=> 2-(S-Glutathionyl)acetyl chloride + H+ + Cl-  (cytosol)
   Genes: sar:SAR0971

5. Trichloroethene:Glutathione S-(1,2-Dichlorovinyl)Transferase (rxn04903_c), EC 2.5.1.18
   GSH + TCE <=> DCVG + H+ + Cl-  (cytosol)
   Genes: sar:SAR0971

6. 2-(S-Glutathionyl)Acetyl-Chloride:Glutathione 2-(S-Glutathionyl)Acetyltransferase (rxn07181_c), EC 2.5.1.18
   GSH + 2-(S-Glutathionyl)acetyl chloride <=> 2-(S-Glutathionyl)acetyl glutathione + H+ + Cl-  (cytosol)
   Genes: sar:SAR0971

7. Chloroacetyl-Chloride:Glutathione S-Chloroacetyltransferase (rxn04896_c), EC 2.5.1.18
   Chloroacetyl chloride + GSH <=> S-(2-Chloroacetyl)glutathione + H+ + Cl-  (cytosol)
   Genes: sar:SAR0971

8. 1-Nitro-5-Hydroxy-6-Glutathionyl-5,6-Dihydronaphthalene Glutathione-Lyase (Epoxide-Forming) (rxn04832_c), EC 2.5.1.18
   1-Nitronaphthalene-5,6-oxide + GSH <=> 1-Nitro-5-hydroxy-6-glutathionyl-5,6-dihydronaphthalene  (cytosol)
   Genes: sar:SAR0971

9. 1-Nitro-7-Hydroxy-8-Glutathionyl-7,8-Dihydronaphthalene Glutathione-Lyase (Epoxide-Forming) (rxn04830_c), EC 2.5.1.18
   1-Nitronaphthalene-7,8-oxide + GSH <=> 1-Nitro-7-hydroxy-8-glutathionyl-7,8-dihydronaphthalene  (cytosol)
   Genes: sar:SAR0971

10. 2,3-Dihydro-2-S-Glutathionyl-3-Hydroxy Bromobenzene Glutathione-Lyase (Epoxide-Forming) (rxn04873_c), EC 2.5.1.18
   Bromobenzene-2,3-oxide + GSH <=> 2,3-Dihydro-2-S-glutathionyl-3-hydroxy bromobenzene  (cytosol)
   Genes: sar:SAR0971

11. 7,8-dihydro-7-hydroxy-8-S-glutathionyl-benzo[a]pyrene hydrolase (rxn15652_c), EC 2.5.1.18
   Benzo[a]pyrene-cis-7,8-dihydrodiol + GSH <=> 7,8-Dihydro-7-hydroxy-8-S-glutathionyl-benzo[a]pyrene + H2O  (cytosol)
   Genes: sar:SAR0971

12. (1S)-Hydroxy-(2S)-Glutathionyl-1,2-Dihydronaphthalene Glutathione-Lyase (Epoxide-Forming) (rxn04811_c), EC 2.5.1.18
   (1S,2R)-Naphthalene epoxide + GSH <=> (1S)-Hydroxy-(2S)-glutathionyl-1,2-dihydronaphthalene  (cytosol)
   Genes: sar:SAR0971

13. S-(2,2-Dichloro-1-Hydroxy)Ethyl-Glutathione 2,2-Dichloroacetaldehyde-Lyase (Glutathione-Forming) (rxn04894_c), EC 2.5.1.18
   2,2-Dichloroacetaldehyde + GSH <=> S-(2,2-Dichloro-1-hydroxy)ethyl glutathione  (cytosol)
   Genes: sar:SAR0971

14. 4,5-Dihydro-4-Hydroxy-5-S-Glutathionyl-Benzo[A]Pyrene Glutathione-Lyase (Epoxide-Forming) (rxn04886_c), EC 2.5.1.18
   Benzo[a]pyrene-4,5-oxide + GSH <=> 4,5-Dihydro-4-hydroxy-5-S-glutathionyl-benzo[a]pyrene  (cytosol)
   Genes: sar:SAR0971

15. 2-Bromoacetaldehyde:Glutathione S-(Formylmethyl)Transferase (rxn31883_c), EC 2.5.1.18
   2-Bromoacetaldehyde + GSH <=> HBr + S-(Formylmethyl)glutathione + H+  (cytosol)
   Genes: sar:SAR0971

16. 1,2-Dibromoethane:Glutathione Ethylenetransferase (rxn32152_c), EC 2.5.1.18
   1,2-Dibromoethane + GSH <=> Glutathione episulfonium ion + H+ + 2 HBr  (cytosol)
   Genes: sar:SAR0971

17. (1R)-Glutathionyl-(2R)-Hydroxy-1,2-Dihydronaphthalene Glutathione-Lyase (Epoxide-Forming) (rxn04810_c), EC 2.5.1.18
   GSH + (1S,2R)-Naphthalene epoxide <=> (1R)-Glutathionyl-(2R)-hydroxy-1,2-dihydronaphthalene  (cytosol)
   Genes: sar:SAR0971

18. 3,4-Dihydro-3-Hydroxy-4-S-Glutathionyl Bromobenzene Glutathione-Lyase (Epoxide-Forming) (rxn04872_c), EC 2.5.1.18
   Bromobenzene-3,4-oxide + GSH <=> 3,4-Dihydro-3-hydroxy-4-S-glutathionyl bromobenzene  (cytosol)
   Genes: sar:SAR0971

19. 1-Nitro-5-Glutathionyl-6-Hydroxy-5,6-Dihydronaphthalene Glutathione-Lyase (Epoxide-Forming) (rxn04833_c), EC 2.5.1.18
   GSH + 1-Nitronaphthalene-5,6-oxide <=> 1-Nitro-5-glutathionyl-6-hydroxy-5,6-dihydronaphthalene  (cytosol)
   Genes: sar:SAR0971

20. (1R)-Hydroxy-(2R)-Glutathionyl-1,2-Dihydronaphthalene Glutathione-Lyase (Epoxide-Forming) (rxn04809_c), EC 2.5.1.18
   (1R,2S)-Naphthalene epoxide + GSH <=> (1R)-Hydroxy-(2R)-glutathionyl-1,2-dihydronaphthalene  (cytosol)
   Genes: sar:SAR0971

21. 1-Nitro-7-Glutathionyl-8-Hydroxy-7,8-Dihydronaphthalene Glutathione-Lyase (Epoxide-Forming) (rxn04831_c), EC 2.5.1.18
   GSH + 1-Nitronaphthalene-7,8-oxide <=> 1-Nitro-7-glutathionyl-8-hydroxy-7,8-dihydronaphthalene  (cytosol)
   Genes: sar:SAR0971